Oxidative Phosphorylation in Sphingobacterium sp. ML3W
Subsystem of KBase model GCF_000747525.1, a genome-scale metabolic model of Sphingobacterium sp. ML3W. It holds 5 reactions and 7 genes.
The model file names no subsystems; reactions are grouped by the subsystem or pathway that their identifiers have in BiGG, VMH, KEGG or MetaCyc, so a group may be only a fragment of its pathway.

1. hydrogenase (ubiquinone-8: 2 protons), EC 1.18.99.1
   2 H+ [cytosol] + H2 [cytosol] + Ubiquinone-8 [cytosol] => 2 H+ [extracellular space] + Ubiquinol-8 [cytosol]
   Genes: KO02_RS15200

2. succinate dehyrdogenase
   FADH2 + Ubiquinone-8 => FAD + H+ + Ubiquinol-8  (cytosol)
   Genes: KO02_RS02495 and KO02_RS07945 and KO02_RS02500

3. quinone reductase, EC 1.6.5.2, 1.6.5.3
   NADH + H+ + 2-Demethylmenaquinone 8 => NAD + 2-Demethylmenaquinol 8  (cytosol)
   Genes: KO02_RS14270

4. NADH dehydrogenase (menaquinone-8 & 0 protons), EC 1.6.5.3
   NADH + H+ + Menaquinone 8 => NAD + Menaquinol 8  (cytosol)
   Genes: KO02_RS14270

5. cytochrome oxidase bd (menaquinol-8: 2 protons)
   0.5 O2 [cytosol] + 2 H+ [cytosol] + Menaquinol 8 [cytosol] => H2O [cytosol] + 2 H+ [extracellular space] + Menaquinone 8 [cytosol]
   Genes: KO02_RS15200 or KO02_RS15205 or KO02_RS02505